Path2Models BMID000000141003: Vitamin B6 metabolism
Organism: Treponema denticola (strain ATCC 35405 / CIP 103919 / DSM 14222)
8 reactions and 4 genes.
The model assigns no subsystems; reactions are grouped by the KEGG pathway of their KEGG reaction, so a group may be only a fragment of its pathway. Arrows are two-way because the pipeline did not curate directions.

- H(+) + pyridoxamine 5'-phosphate(1-) + ADP ⇌ ATP + pyridoxaminium(1+) in the intracellular. ATP:pyridoxal 5'-phosphotransferase (EC 2.7.1.35), encoded by thiD.
- H2O + pyridoxamine 5'-phosphate(1-) ⇌ pyridoxaminium(1+) + phosphate in the intracellular. pyridoxamine-5'-phosphate phosphohydrolase (EC 3.1.3.74), encoded by thiD.
- H(+) + pyridoxine 5'-phosphate(2-) + ADP ⇌ ATP + pyridoxine in the intracellular. ATP:pyridoxine 5'-phosphotransferase (EC 2.7.1.-, 2.7.1.35), encoded by thiD.
- H2O + pyridoxine 5'-phosphate(2-) ⇌ pyridoxine + phosphate in the intracellular. pyridoxine-5'-phosphate phosphohydrolase (EC 3.1.3.74), encoded by thiD.
- H2O + 4-(phosphonooxy)-L-threonine ⇌ 4-hydroxy-L-threonine + phosphate in the intracellular. O-Phospho-4-hydroxy-L-threonine phospho-lyase (adding water) (EC 4.2.3.1), encoded by TDE_RS10370 or TDE_RS12605.
- H(+) + pyridoxal 5'-phosphate + 3 H2O + L-glutamate + phosphate ⇌ D-ribulose 5-phosphate(2-) + L-glutamine zwitterion + D-glyceraldehyde 3-phosphate in the intracellular. Pyridoxal 5-phosphate synthase (EC 4.3.3.6), encoded by pdxS.
- H(+) + pyridoxal 5'-phosphate + ADP ⇌ ATP + pyridoxal in the intracellular. ATP:pyridoxal 5'-phosphotransferase (EC 2.7.1.35), encoded by thiD.
- pyridoxal + phosphate ⇌ pyridoxal 5'-phosphate + H2O in the intracellular. pyridoxal-5'-phosphate phosphohydrolase (EC 3.1.3.74), encoded by thiD.